Chloroalkane and chloroalkene degradation in Lactobacillus crispatus
Subsystem of Lactobacillus crispatus FB077-07 (Tjmoutinho/Lactobacillus), a genome-scale metabolic model of Lactobacillus crispatus. It holds 3 reactions and 3 genes.
The model file names no subsystems; reactions are grouped by the subsystem or pathway that their identifiers have in BiGG, VMH, KEGG or MetaCyc, so a group may be only a fragment of its pathway.

reaction | equation | compartment | EC | gene rule | PMID
trans-3-Chloro-2-propene-1-ol:NAD+ oxidoreductase | NAD + trans-3-Chloro-2-propene-1-ol <=> NADH + H+ + 3-Chloroallyl aldehyde | cytosol | 1.1.1.1 | 883092_._3_._peg_._1356 or 883092_._3_._peg_._1357 | -
cis-3-Chloro-2-propene-1-ol:NAD+ oxidoreductase | NAD + cis-3-Chloro-2-propene-1-ol <=> NADH + H+ + cis-3-Chloroallyl aldehyde | cytosol | 1.1.1.1 | 883092_._3_._peg_._1356 or 883092_._3_._peg_._1357 | -
dichloromethane chloride-lyase (adding H2O; chloride-hydrolysing; formaldehyde-forming) | H2O + Dichloromethane <=> Formaldehyde + 2 H+ + 2 Cl- | cytosol | 4.5.1.3 | 883092_._3_._peg_._1175 | -